One subsystem of GCF_001424045 (apachecolab/GEM-Generation-Pipeline), a genome-scale metabolic model of an organism or community that the file does not name: 157 reactions and 149 genes.
The model file names no subsystems; reactions are grouped by the subsystem or pathway that their identifiers have in BiGG, VMH, KEGG or MetaCyc, so a group may be only a fragment of its pathway.

1. 2-dehydro-D-gluconate reductase (NADH)
   2-Dehydro-D-gluconate + H+ + Nicotinamide adenine dinucleotide - reduced => D-Gluconate + Nicotinamide adenine dinucleotide  (cytosol)
   Genes: WP_062595886.1

2. 5-keto-D-gluconate 5-reductase
   D-Gluconate + Nicotinamide adenine dinucleotide <=> 5-Dehydro-D-gluconate + H+ + Nicotinamide adenine dinucleotide - reduced  (cytosol)
   Genes: WP_062591808.1 or WP_062594903.1

3. 5-dehydro-D-gluconate reductase, EC 1.1.1.69
   5-Dehydro-D-gluconate + H+ + Nicotinamide adenine dinucleotide phosphate - reduced => D-Gluconate + Nicotinamide adenine dinucleotide phosphate  (cytosol)
   Genes: WP_062591808.1

4. Gluconokinase, EC 2.7.1.12
   ATP + D-Gluconate => 6-Phospho-D-gluconate + ADP + H+  (cytosol)
   Genes: WP_082476957.1

5. Phosphogluconate phosphatase
   6-Phospho-D-gluconate + H2O => D-Gluconate + Phosphate  (cytosol)
   Genes: WP_062592021.1

6. L-idonate 5-dehydrogenase, EC 1.1.1.264, 1.1.1.366
   5-Dehydro-D-gluconate + H+ + Nicotinamide adenine dinucleotide - reduced <=> L-Idonate + Nicotinamide adenine dinucleotide  (cytosol)

7. 2-dehydro-D-gluconate reductase (NADPH), EC 1.1.1.215
   2-Dehydro-D-gluconate + H+ + Nicotinamide adenine dinucleotide phosphate - reduced => D-Gluconate + Nicotinamide adenine dinucleotide phosphate  (cytosol)
   Genes: WP_062595886.1

8. 2-Inosose dehydratase, EC 4.2.1.44
   2-Inosose => D-2,3-Diketo 4-deoxy-epi-inositol + H2O  (cytosol)
   Genes: WP_062596041.1

9. N-acetylmuramate 6-phosphate hydrolase, EC 4.2.1.126
   N-acetylmuramate 6-phosphate + H2O => N-Acetyl-D-glucosamine 6-phosphate + D-Lactate  (cytosol)
   Genes: WP_062595528.1

10. N-acetylglucosamine-6-phosphate deacetylase, EC 3.5.1.25
   N-Acetyl-D-glucosamine 6-phosphate + H2O => Acetate + D-Glucosamine 6-phosphate  (cytosol)
   Genes: WP_062595532.1

11. N-acetylmannosamine 6-phosphate epimerase, EC 5.1.3.9
   N-Acetyl-D-mannosamine 6-phosphate <=> N-Acetyl-D-glucosamine 6-phosphate  (cytosol)

12. Adenosine hydrolase, EC 3.2.2.1, 3.2.2.7, 3.2.2.8
   Adenosine + H2O => Adenine + D-Ribose  (cytosol)
   Genes: WP_062595248.1 or WP_062595921.1

13. Ribokinase, EC 2.7.1.15
   ATP + D-Ribose => ADP + H+ + Alpha-D-Ribose 5-phosphate  (cytosol)
   Genes: WP_062593982.1 or WP_062595246.1 or WP_062596983.1

14. Phosphopentomutase, EC 5.4.2.2, 5.4.2.7
   Alpha-D-Ribose 1-phosphate <=> Alpha-D-Ribose 5-phosphate  (cytosol)
   Genes: WP_062595495.1 or WP_062595878.1

15. Ribose 5-phosphate phosphatase
   H2O + Alpha-D-Ribose 5-phosphate => Phosphate + D-Ribose  (cytosol)
   Genes: WP_082477228.1

16. Alcohol dehydrogenase (methanol), EC 1.1.1.244
   Methanol + Nicotinamide adenine dinucleotide <=> Formaldehyde + H+ + Nicotinamide adenine dinucleotide - reduced  (cytosol)
   Genes: WP_062594898.1 or WP_062596559.1 or WP_062596871.1

17. Alcohol dehydrogenase (glycerol), EC 1.1.1.21, 1.1.1.72
   D-Glyceraldehyde + H+ + Nicotinamide adenine dinucleotide - reduced <=> Glycerol + Nicotinamide adenine dinucleotide  (cytosol)
   Genes: WP_062592232.1 or WP_062592411.1 or WP_062596559.1 or WP_062596871.1 or WP_062597026.1

18. Glycerol kinase, EC 2.7.1.30
   ATP + Glycerol => ADP + Glycerol 3-phosphate + H+  (cytosol)
   Genes: WP_062596991.1 or WP_062597165.1

19. Glycerol-3-phosphate dehydrogenase (NADP), EC 1.1.1.94
   Glycerol 3-phosphate + Nicotinamide adenine dinucleotide phosphate <=> Dihydroxyacetone phosphate + H+ + Nicotinamide adenine dinucleotide phosphate - reduced  (cytosol)
   Genes: WP_062596265.1 or WP_062597180.1

20. Alkaline phosphatase, EC 3.1.3.1, 3.1.3.2
   Dihydroxyacetone phosphate + H2O => Dihydroxyacetone + Phosphate  (cytosol)
   Genes: WP_062592335.1 or WP_062596925.1

21. Dihydroxyacetone phosphotransferase, EC 2.7.1.121
   Dihydroxyacetone + Phosphoenolpyruvate => Dihydroxyacetone phosphate + Pyruvate  (cytosol)
   Genes: WP_062595640.1 or (WP_062595640.1 and WP_062596993.1)

22. L-fuculose 1-phosphate aldolase, EC 4.1.2.17
   L-Fuculose 1-phosphate <=> Dihydroxyacetone phosphate + L-Lactaldehyde  (cytosol)
   Genes: WP_062592634.1 or WP_062597241.1

23. Rhamnulose-1-phosphate aldolase, EC 4.1.2.19
   L-Rhamnulose 1-phosphate <=> Dihydroxyacetone phosphate + L-Lactaldehyde  (cytosol)

24. Lactaldehyde dehydrogenase, EC 1.2.1.22
   H2O + L-Lactaldehyde + Nicotinamide adenine dinucleotide => 2 H+ + L-Lactate + Nicotinamide adenine dinucleotide - reduced  (cytosol)
   Genes: WP_062591749.1 or WP_062592232.1 or WP_062594398.1 or WP_062597026.1 or WP_062597255.1

25. Lacaldehyde reductase (S-propane-1,2-diol forming), EC 1.1.1.77
   H+ + L-Lactaldehyde + Nicotinamide adenine dinucleotide - reduced <=> (S)-Propane-1,2-diol + Nicotinamide adenine dinucleotide  (cytosol)
   Genes: WP_062592595.1 or WP_062596559.1 or WP_062596871.1

26. 2-dehydro-3-deoxy-6-phosphogalactonate aldolase, EC 4.1.2.21, 4.1.2.55
   2-Dehydro-3-deoxy-D-galactonate 6-phosphate <=> Glyceraldehyde 3-phosphate + Pyruvate  (cytosol)
   Genes: WP_062594570.1

27. Methylisocitrate lyase, EC 4.1.3.30
   Methylisocitrate <=> Pyruvate + Succinate  (cytosol)
   Genes: WP_062595052.1

28. Glycerol-3-phosphatase, EC 3.1.3.2, 3.1.3.21
   Glycerol 3-phosphate + H2O => Glycerol + Phosphate  (cytosol)
   Genes: WP_062594547.1

29. Alcohol dehydrogenase (butanol), EC 1.1.1.-
   Butanol + Nicotinamide adenine dinucleotide <=> Butanal + H+ + Nicotinamide adenine dinucleotide - reduced  (cytosol)
   Genes: WP_062592411.1

30. Aldehyde dehydrogenase (butanal, NAD)
   Butanal + H2O + Nicotinamide adenine dinucleotide => Butyrate (n-C4:0) + 2 H+ + Nicotinamide adenine dinucleotide - reduced  (cytosol)
   Genes: WP_062594398.1

31. Acetyl-CoA:butyrate-CoA transferase, EC 2.8.3.8
   Acetyl-CoA + Butyrate (n-C4:0) => Acetate + Butanoyl-CoA  (cytosol)
   Genes: WP_062596910.1

32. Aldehyde dehydrogenase (phenylacetaldehyde, NAD), EC 1.2.1.39, 1.2.1.5
   H2O + Nicotinamide adenine dinucleotide + Phenylacetaldehyde <=> 2 H+ + Nicotinamide adenine dinucleotide - reduced + Phenylacetic acid  (cytosol)
   Genes: WP_062591749.1 or WP_062592232.1 or WP_062594398.1

33. Phenylacetate-CoA ligase, EC 6.2.1.30
   ATP + Coenzyme A + Phenylacetic acid => AMP + Phenylacetyl-CoA + Diphosphate  (cytosol)

34. Ring 1,2-phenylacetyl-CoA epoxidase (NADPH)
   H+ + Nicotinamide adenine dinucleotide phosphate - reduced + O2 + Phenylacetyl-CoA => H2O + Nicotinamide adenine dinucleotide phosphate + Ring 1,2-epoxyphenylacetyl-CoA  (cytosol)

35. Ring 1,2-epoxyphenylacetyl-CoA isomerase (oxepin-CoA forming)
   Ring 1,2-epoxyphenylacetyl-CoA <=> 2-oxepin-2(3H)-ylideneacetyl-CoA  (cytosol)

36. Oxepin-CoA hydrolase/ 3-oxo-5,6-dehydrosuberyl-CoA semialdehyde dehydrogenase (NADP+)
   2-oxepin-2(3H)-ylideneacetyl-CoA + 2 H2O + Nicotinamide adenine dinucleotide phosphate => 3-oxo-5,6-dehydrosuberyl-CoA + 2 H+ + Nicotinamide adenine dinucleotide phosphate - reduced  (cytosol)
   Genes: WP_062596968.1

37. 3-oxo-5,6-dehydrosuberyl-CoA thiolase, EC 2.3.1.223
   3-oxo-5,6-dehydrosuberyl-CoA + Coenzyme A => 2,3-dehydroadipyl-CoA + Acetyl-CoA  (cytosol)
   Genes: WP_062596908.1

38. 2,3-dehydroadipyl-CoA hydratase, EC 4.2.1.17
   2,3-dehydroadipyl-CoA + H2O <=> (3S)-3-Hydroxyadipyl-CoA  (cytosol)
   Genes: WP_062594397.1

39. Acetyl-CoA:acetoacetyl-CoA transferase, EC 2.8.3.8, 2.8.3.9
   Acetoacetate + Acetyl-CoA => Acetoacetyl-CoA + Acetate  (cytosol)
   Genes: WP_062594396.1

40. Acetyl-CoA:hexanoate-CoA transferase, EC 2.8.3.8
   Acetyl-CoA + Hexanoate (n-C6:0) => Acetate + Hexanoyl-CoA (n-C6:0CoA)  (cytosol)
   Genes: WP_062596910.1

41. Aldehyde dehydrogenase (propanal, NADP)
   H2O + Nicotinamide adenine dinucleotide phosphate + Propanal => 2 H+ + Nicotinamide adenine dinucleotide phosphate - reduced + Propionate (n-C3:0)  (cytosol)
   Genes: WP_062592232.1

42. Acetate-CoA ligase (ADP-forming), EC 6.2.1.13
   ATP + Coenzyme A + Propionate (n-C3:0) => ADP + Phosphate + Propanoyl-CoA  (cytosol)
   Genes: WP_062593584.1 or WP_062593932.1

43. 2-methylcitrate synthase, EC 2.3.3.5
   H2O + Oxaloacetate + Propanoyl-CoA => 2-Methylcitrate + Coenzyme A + H+  (cytosol)

44. 2-methylcitrate dehydratase, EC 4.2.1.79
   2-Methylcitrate => Cis-2-Methylaconitate + H2O  (cytosol)

45. 2-methylisocitrate dehydratase, EC 4.2.1.99
   Cis-2-Methylaconitate + H2O <=> Methylisocitrate  (cytosol)
   Genes: WP_062596336.1

46. Propanoyl-CoA:NADP+ 2-oxidoreductase, EC 1.3.1.-, 1.3.1.84
   Nicotinamide adenine dinucleotide phosphate + Propanoyl-CoA <=> H+ + Nicotinamide adenine dinucleotide phosphate - reduced + Propenoyl-CoA  (cytosol)
   Genes: WP_062596877.1

47. Phosphate acetyltransferase, EC 2.3.1.222, 2.3.1.8
   Phosphate + Propanoyl-CoA => Coenzyme A + Propanoyl phosphate  (cytosol)
   Genes: WP_062592898.1

48. Propionate kinase, EC 2.7.2.15
   ADP + Propanoyl phosphate <=> ATP + Propionate (n-C3:0)  (cytosol)
   Genes: WP_156468149.1

49. Allantoate amidohydrolase, EC 3.5.3.9
   Allantoate + 2 H2O + 2 H+ => CO2 + 2 Ammonium + (-)-Ureidoglycolate  (cytosol)
   Genes: WP_062591997.1 or WP_062595538.1

50. Altronate hydrolase, EC 4.2.1.7
   D-Altronate => 2-Dehydro-3-deoxy-D-gluconate + H2O  (cytosol)
   Genes: WP_062596156.1

51. 2-dehydro-3-deoxygluconokinase, EC 2.7.1.178, 2.7.1.45
   2-Dehydro-3-deoxy-D-gluconate + ATP => 2-Dehydro-3-deoxy-D-gluconate 6-phosphate + ADP + H+  (cytosol)
   Genes: WP_062592142.1

52. N-acetyl-D-mannosamine kinase, EC 2.7.1.60
   N-Acetyl-D-mannosamine + ATP => N-Acetyl-D-mannosamine 6-phosphate + ADP + H+  (cytosol)
   Genes: WP_062593924.1

53. L-arabinose isomerase, EC 5.3.1.4, 5.3.1.5
   L-Arabinose <=> L-Ribulose  (cytosol)
   Genes: WP_062591849.1

54. L-ribulokinase (L-ribulose), EC 2.7.1.16
   ATP + L-Ribulose => ADP + H+ + L-Ribulose 5-phosphate  (cytosol)
   Genes: WP_062591847.1 or WP_062593989.1

55. L-ribulose-phosphate 4-epimerase, EC 5.1.3.4
   L-Ribulose 5-phosphate <=> D-Xylulose 5-phosphate  (cytosol)
   Genes: WP_062591851.1

56. Arginine deiminase, EC 3.5.3.6
   L-Arginine + H2O => L-Citrulline + Ammonium  (cytosol)
   Genes: WP_062595150.1

57. L-ascorbate 6-phosphate lactonase, EC 3.1.1.-
   L-ascorbate-6-phosphate + H2O => 3-keto-L-gulonate-6-phosphate + H+  (cytosol)
   Genes: WP_062596325.1

58. 3-keto-L-gulonate 6-phosphate decarboxylase, EC 4.1.1.85
   3-keto-L-gulonate-6-phosphate + H+ => CO2 + L-Xylulose 5-phosphate  (cytosol)

59. L-xylulose 5-phosphate 3-epimerase, EC 5.-.-.-, 5.1.3.22
   L-Xylulose 5-phosphate => L-Ribulose 5-phosphate  (cytosol)
   Genes: WP_062596036.1

60. 3,5-cyclic-nucleotide phosphodiesterase
   Cyclic diguanosine monophosphate + H2O => 5-Phosphoguanylyl(3->5)guanosine + H+  (cytosol)
   Genes: WP_062591802.1 or WP_062591942.1 or WP_062592266.1 or WP_062592345.1 or WP_062593276.1 or WP_062594357.1 or WP_062594360.1 or WP_062595537.1 or WP_082477036.1 or WP_156468008.1

61. Cytidine hydrolase, EC 3.2.2.3, 3.2.2.8
   Cytidine + H2O => Cytosine + D-Ribose  (cytosol)
   Genes: WP_062595248.1 or WP_062595921.1

62. 2-Deoxy-5-Keto-D-gluconate kinase, EC 2.7.1.92
   ATP + 2-Deoxy-5-keto-D-gluconic acid => ADP + 2-Deoxy-5-keto-D-gluconic acid 6-phosphate + H+  (cytosol)
   Genes: WP_062595475.1 or WP_062596039.1

63. 2-Deoxy-5-keto-D-gluconate 6-phosphate aldolase, EC 4.1.2.29
   2-Deoxy-5-keto-D-gluconic acid 6-phosphate => Dihydroxyacetone phosphate + Malonate semialdehyde  (cytosol)

64. Diacetylchitobiose-6-phosphate hydrolase
   Diacetylchitobiose-6-phosphate + H2O => N-Acetyl-D-glucosamine 6-phosphate + N-Acetyl-D-glucosamine  (cytosol)

65. 2,4-dihydroxyhept-2-ene-1,7-dioic acid aldolase, EC 4.1.2.52
   2,4-Dihydroxyhept-2-enedioate => Pyruvate + Succinic semialdehyde  (cytosol)
   Genes: WP_062593692.1 or (WP_062593692.1 and WP_062597245.1)

66. 2,5-diketo-D-gluconate reductase
   2,5-diketo-D-gluconate + H+ + Nicotinamide adenine dinucleotide phosphate - reduced => 2-Dehydro-L-gulonate + Nicotinamide adenine dinucleotide phosphate  (cytosol)
   Genes: WP_062594673.1

67. 2-Dehydro-L-gulonate reductase to gluconate (NADH)
   2-Dehydro-L-gulonate + H+ + Nicotinamide adenine dinucleotide - reduced => D-Gluconate + Nicotinamide adenine dinucleotide  (cytosol)
   Genes: WP_062595886.1

68. 2-Dehydro-L-gulonate reductase to gluconate (NADPH)
   2-Dehydro-L-gulonate + H+ + Nicotinamide adenine dinucleotide phosphate - reduced => D-Gluconate + Nicotinamide adenine dinucleotide phosphate  (cytosol)
   Genes: WP_062595886.1

69. 2-dehydro-L-gulonate reductase (NADH)
   2-Dehydro-L-gulonate + H+ + Nicotinamide adenine dinucleotide - reduced => L-Idonate + Nicotinamide adenine dinucleotide  (cytosol)
   Genes: WP_062595886.1

70. 2-dehydro-L-gulonate reductase (NADPH)
   2-Dehydro-L-gulonate + H+ + Nicotinamide adenine dinucleotide phosphate - reduced => L-Idonate + Nicotinamide adenine dinucleotide phosphate  (cytosol)
   Genes: WP_062595886.1

71. 2,5-diketo-D-gluconate reductase (NADH)
   2,5-diketo-D-gluconate + H+ + Nicotinamide adenine dinucleotide - reduced => 5-Dehydro-D-gluconate + Nicotinamide adenine dinucleotide  (cytosol)
   Genes: WP_062595886.1

72. 2,5-diketo-D-gluconate reductase (NADPH), EC 1.1.1.215
   2,5-diketo-D-gluconate + H+ + Nicotinamide adenine dinucleotide phosphate - reduced => 5-Dehydro-D-gluconate + Nicotinamide adenine dinucleotide phosphate  (cytosol)
   Genes: WP_062595886.1

73. Deoxyribokinase, EC 2.7.1.15
   ATP + Deoxyribose => 2-Deoxy-D-ribose 5-phosphate + ADP + H+  (cytosol)
   Genes: WP_062593982.1 or WP_062596184.1

74. Deoxyribose-phosphate aldolase, EC 4.1.2.4
   2-Deoxy-D-ribose 5-phosphate => Acetaldehyde + Glyceraldehyde 3-phosphate  (cytosol)
   Genes: WP_062595500.1

75. Aldehyde dehydrogenase (acetaldehyde, NAD), EC 1.2.1.3, 1.2.1.5
   Acetaldehyde + H2O + Nicotinamide adenine dinucleotide => Acetate + 2 H+ + Nicotinamide adenine dinucleotide - reduced  (cytosol)
   Genes: WP_062591749.1 or WP_062592232.1 or WP_062594398.1 or WP_062597026.1 or WP_062597255.1 or WP_062597298.1

76. Aldehyde dehydrogenase (acetaldehyde, NADP), EC 1.2.1.-, 1.2.1.4, 1.2.1.5
   Acetaldehyde + H2O + Nicotinamide adenine dinucleotide phosphate => Acetate + 2 H+ + Nicotinamide adenine dinucleotide phosphate - reduced  (cytosol)
   Genes: WP_062591749.1 or WP_062592232.1 or WP_062594398.1 or WP_062595662.1 or WP_062597255.1 or WP_156468052.1

77. Phosphopentomutase 2 (deoxyribose), EC 5.4.2.7
   2-Deoxy-D-ribose 1-phosphate <=> 2-Deoxy-D-ribose 5-phosphate  (cytosol)
   Genes: WP_062595495.1

78. D-fructose 1-phosphate phosphatase
   D-Fructose 1-phosphate + H2O => D-Fructose + Phosphate  (cytosol)
   Genes: WP_082477228.1

79. Hexokinase (D-fructose:ATP), EC 2.7.1.1, 2.7.1.4
   ATP + D-Fructose => ADP + D-Fructose 6-phosphate + H+  (cytosol)
   Genes: WP_062595210.1 or WP_062595534.1 or WP_082477335.1

80. D-fructose 6-phosphate phosphatase
   D-Fructose 6-phosphate + H2O => D-Fructose + Phosphate  (cytosol)
   Genes: WP_082477228.1

81. Xylose isomerase, EC 5.3.1.5
   D-Glucose <=> D-Fructose  (cytosol)
   Genes: WP_062595912.1

82. Mannose-6-phosphate isomerase, EC 5.3.1.8
   D-Mannose 6-phosphate <=> D-Fructose 6-phosphate  (cytosol)
   Genes: WP_062594781.1 or WP_062596305.1

83. Sorbitol-6-phosphate dehydrogenase, EC 1.1.1.140
   Nicotinamide adenine dinucleotide + D-Sorbitol 6-phosphate <=> D-Fructose 6-phosphate + H+ + Nicotinamide adenine dinucleotide - reduced  (cytosol)
   Genes: WP_062595519.1

84. Glycerol-2-phosphate phosphatase, EC 3.1.3.19
   Glycerol 2-phosphate + H2O => Glycerol + Phosphate  (cytosol)
   Genes: WP_062595803.1

85. Glycerol 2-phosphate phosphatase (periplasmic), EC 3.1.3.19
   Glycerol 2-phosphate + H2O => Glycerol + Phosphate  (periplasm)
   Genes: WP_062596925.1

86. Galactarate dehydratase, EC 4.2.1.42
   D-Galactarate => 5-Dehydro-4-deoxy-D-glucarate + H2O  (cytosol)
   Genes: WP_062596168.1

87. 5-dehydro-4-deoxyglucarate aldolase, EC 4.1.2.20
   5-Dehydro-4-deoxy-D-glucarate => 2-Hydroxy-3-oxopropanoate + Pyruvate  (cytosol)
   Genes: WP_062597245.1

88. Hydroxypyruvate isomerase, EC 5.3.1.22
   Hydroxypyruvate <=> 2-Hydroxy-3-oxopropanoate  (cytosol)
   Genes: WP_062597240.1

89. Tartronate semialdehyde reductase, EC 1.1.1.60
   2-Hydroxy-3-oxopropanoate + H+ + Nicotinamide adenine dinucleotide - reduced <=> (R)-Glycerate + Nicotinamide adenine dinucleotide  (cytosol)
   Genes: WP_062597239.1 or WP_062597243.1

90. L-galactonate oxidoreductase, EC 1.1.1.
   L-Galactonate + Nicotinamide adenine dinucleotide => H+ + Nicotinamide adenine dinucleotide - reduced + D-Tagaturonate  (cytosol)
   Genes: WP_062596157.1

91. Tagaturonate reductase, EC 1.1.1.58
   D-Altronate + Nicotinamide adenine dinucleotide <=> H+ + Nicotinamide adenine dinucleotide - reduced + D-Tagaturonate  (cytosol)
   Genes: WP_062596158.1

92. Galactonate dehydratase, EC 4.2.1.140, 4.2.1.6
   D-Galactonate => 2-Dehydro-3-deoxy-D-galactonate + H2O  (cytosol)
   Genes: WP_062596973.1

93. 2-dehydro-3-deoxygalactonokinase, EC 2.7.1.178, 2.7.1.58
   2-Dehydro-3-deoxy-D-galactonate + ATP => 2-Dehydro-3-deoxy-D-galactonate 6-phosphate + ADP + H+  (cytosol)
   Genes: WP_062594571.1

94. A-galactosidase (melibiose), EC 3.2.1.22
   H2O + Melibiose => D-Galactose + D-Glucose  (cytosol)
   Genes: WP_062596200.1 or WP_062596204.1

95. Galactitol-1-phosphate dehydrogenase, EC 1.1.1.251
   Galactitol 1-phosphate + Nicotinamide adenine dinucleotide <=> H+ + Nicotinamide adenine dinucleotide - reduced + D-Tagatose 6-phosphate  (cytosol)

96. Glucuronate isomerase (D-glucuronate), EC 5.3.1.12
   D-Glucuronate <=> D-Fructuronate  (cytosol)

97. Mannonate oxidoreductase, EC 1.1.1.57
   D-Mannonate + Nicotinamide adenine dinucleotide <=> D-Fructuronate + H+ + Nicotinamide adenine dinucleotide - reduced  (cytosol)
   Genes: WP_062592019.1

98. Hexokinase (D-mannose:ATP), EC 2.7.1.1, 2.7.1.7
   ATP + D-Mannose => ADP + H+ + D-Mannose 6-phosphate  (cytosol)
   Genes: WP_062595534.1

99. Phosphomannomutase, EC 5.4.2.8
   D-Mannose 1-phosphate <=> D-Mannose 6-phosphate  (cytosol)
   Genes: WP_062595350.1

100. 3-phosphohydroxypyruvate phosphatase
   3-Phosphohydroxypyruvate + H2O => Hydroxypyruvate + Phosphate  (cytosol)
   Genes: WP_062592207.1

101. Hydroxypyruvate reductase (NADH), EC 1.1.1.26, 1.1.1.29, 1.1.1.81
   H+ + Hydroxypyruvate + Nicotinamide adenine dinucleotide - reduced => (R)-Glycerate + Nicotinamide adenine dinucleotide  (cytosol)
   Genes: WP_062595436.1 or WP_062595448.1 or WP_062595759.1 or WP_062595886.1 or WP_062597248.1

102. Hydroxypyruvate reductase (NADPH), EC 1.1.1.79, 1.1.1.81
   H+ + Hydroxypyruvate + Nicotinamide adenine dinucleotide phosphate - reduced => (R)-Glycerate + Nicotinamide adenine dinucleotide phosphate  (cytosol)
   Genes: WP_062594405.1 or WP_062595436.1 or WP_062595759.1 or WP_062595886.1

103. Ketoinositol reductase
   2-Inosose + H+ + Nicotinamide adenine dinucleotide phosphate - reduced => Myo-Inositol + Nicotinamide adenine dinucleotide phosphate  (cytosol)
   Genes: WP_062592077.1 or WP_062596046.1

104. B-galactosidase, EC 3.2.1.108, 3.2.1.23
   H2O + Lactose => D-Galactose + D-Glucose  (cytosol)
   Genes: WP_062593914.1 or WP_062596207.1 or WP_156468055.1

105. B-galactosidase, EC 3.2.1.108, 3.2.1.23
   H2O + Lactose => D-Galactose + D-Glucose  (periplasm)

106. Malate decarboxylating oxidoreductase (decarboxylating), EC 1.1.1.83
   D-Malate + Nicotinamide adenine dinucleotide => CO2 + Nicotinamide adenine dinucleotide - reduced + Pyruvate  (cytosol)
   Genes: WP_062594376.1 or WP_062597258.1

107. 3-Methylbutanoyl-CoA:(acceptor) 2,3-oxidoreductase, EC 1.3.8.4, 1.3.8.7, 1.3.99.10
   Flavin adenine dinucleotide oxidized + Isovaleryl-CoA <=> 3-Methylbut-2-enoyl-CoA + Flavin adenine dinucleotide reduced  (cytosol)
   Genes: WP_062594179.1

108. Methylmalonyl-CoA mutase
   Succinyl-CoA => (S)-Methylmalonyl-CoA  (cytosol)
   Genes: WP_062593942.1

109. Methylmalonyl-CoA decarboxylase, EC 4.1.1.41, 4.1.1.9
   H+ + (S)-Methylmalonyl-CoA => CO2 + Propanoyl-CoA  (cytosol)

110. Methylmalonyl-CoA epimerase, EC 5.1.99.1
   (R)-Methylmalonyl-CoA <=> (S)-Methylmalonyl-CoA  (cytosol)

111. Methylmalonyl-CoA mutase, EC 5.4.99.2
   Succinyl-CoA => (R)-Methylmalonyl-CoA  (cytosol)
   Genes: WP_062593942.1

112. D-mannonate hydrolyase, EC 4.2.1.8
   D-Mannonate => 2-Dehydro-3-deoxy-D-gluconate + H2O  (cytosol)
   Genes: WP_062596859.1 or WP_062596958.1

113. 2-oxopent-4-enoate hydratase, EC 4.2.1.80
   H2O + 2-Oxopent-4-enoate => 4-Hydroxy-2-oxopentanoate  (cytosol)
   Genes: WP_062596164.1

114. 4-hydroxy-2-oxopentanoate aldolase, EC 4.1.2.n4, 4.1.3.39
   4-Hydroxy-2-oxopentanoate => Acetaldehyde + Pyruvate  (cytosol)

115. Phosphoglycolate phosphatase, EC 3.1.3.18
   2-Phosphoglycolate + H2O => Glycolate + Phosphate  (cytosol)
   Genes: WP_062596565.1 or WP_082476892.1

116. Glycolate oxidase
   Glycolate + Ubiquinone-8 => Glyoxylate + Ubiquinol-8  (cytosol)
   Genes: WP_062596932.1 and WP_062596934.1

117. Glycolate oxidase
   Glycolate + Menaquinone 8 => Glyoxylate + Menaquinol 8  (cytosol)
   Genes: WP_062596932.1 and WP_062596934.1

118. Glycolate oxidase
   2-Demethylmenaquinone 8 + Glycolate => 2-Demethylmenaquinol 8 + Glyoxylate  (cytosol)
   Genes: WP_062596932.1 and WP_062596934.1

119. Phosphoglucomutase, EC 5.4.2.2, 5.4.2.5, 5.4.2.8
   D-Glucose 1-phosphate <=> D-Glucose 6-phosphate  (cytosol)
   Genes: WP_062595878.1

120. Alpha,alpha-trehalose-phosphate synthase (UDP-forming), EC 2.4.1.15
   D-Glucose 6-phosphate + UDPglucose => H+ + Alpha,alpha'-Trehalose 6-phosphate + UDP  (cytosol)
   Genes: WP_062595470.1

121. Trehalose-6-phosphate hydrolase, EC 3.2.1.122, 3.2.1.93
   H2O + Alpha,alpha'-Trehalose 6-phosphate => D-Glucose 6-phosphate + D-Glucose  (cytosol)
   Genes: WP_062592144.1 or WP_062594471.1 or WP_062595070.1

122. Trehalose-phosphatase, EC 3.1.3.12
   H2O + Alpha,alpha'-Trehalose 6-phosphate => Phosphate + Trehalose  (cytosol)
   Genes: WP_156468149.1

123. Maltose trehalose isomerase, EC 5.4.99.16
   Trehalose <=> Maltose  (cytosol)
   Genes: WP_062594470.1 or WP_062596093.1 or WP_156468165.1

124. Amylomaltase (maltotriose), EC 2.4.1.25
   Maltose + Maltotriose => D-Glucose + Maltotetraose  (cytosol)
   Genes: WP_062595958.1

125. Amylomaltase (maltotetraose), EC 2.4.1.25
   Maltose + Maltotetraose => D-Glucose + Maltopentaose  (cytosol)
   Genes: WP_062595958.1

126. Amylomaltase (maltopentaose), EC 2.4.1.25
   Maltose + Maltopentaose => D-Glucose + Maltohexaose  (cytosol)
   Genes: WP_062595958.1

127. Amylomaltase (maltohexaose), EC 2.4.1.25
   Maltose + Maltohexaose => D-Glucose + Maltoheptaose  (cytosol)
   Genes: WP_062595958.1

128. Maltodextrin glucosidase (maltoheptaose), EC 3.2.1.20
   H2O + Maltoheptaose => D-Glucose + Maltohexaose  (cytosol)
   Genes: WP_062595070.1

129. Maltodextrin glucosidase (maltohexaose), EC 3.2.1.20
   H2O + Maltohexaose => D-Glucose + Maltopentaose  (cytosol)
   Genes: WP_062595070.1

130. Maltodextrin glucosidase (maltopentaose), EC 3.2.1.20, 3.2.1.74
   H2O + Maltopentaose => D-Glucose + Maltotetraose  (cytosol)
   Genes: WP_062595070.1

131. Maltodextrin glucosidase (maltotetraose)
   H2O + Maltotetraose => D-Glucose + Maltotriose  (cytosol)
   Genes: WP_062595070.1

132. Maltodextrin glucosidase (maltotriose), EC 3.2.1.20
   H2O + Maltotriose => D-Glucose + Maltose  (cytosol)
   Genes: WP_062595070.1

133. Maltooligosyltrehalose synthase (maltotetraose)
   Maltotetraose => Maltosyltrehalose  (cytosol)
   Genes: WP_062595869.1

134. Maltooligosyltrehalose trehalohydrolase (maltosyltrehalose)
   H2O + Maltosyltrehalose => Maltose + Trehalose  (cytosol)
   Genes: WP_062595580.1

135. Maltooligosyltrehalose synthase (maltopentaose)
   Maltopentaose => Maltotriosyltrehalose  (cytosol)
   Genes: WP_062595869.1

136. Maltooligosyltrehalose trehalohydrolase (maltotriosyltrehalose)
   H2O + Maltotriosyltrehalose => Maltotriose + Trehalose  (cytosol)

137. Maltooligosyltrehalose synthase (maltohexaose)
   Maltohexaose => Maltotetraosyltrehalose  (cytosol)
   Genes: WP_062595869.1

138. Maltooligosyltrehalose trehalohydrolase (maltotetraosyltrehalose)
   H2O + Maltotetraosyltrehalose => Maltotetraose + Trehalose  (cytosol)

139. Maltooligosyltrehalose synthase (maltoheptaose)
   Maltoheptaose => Maltopentaosyltrehalose  (cytosol)
   Genes: WP_062595869.1

140. Maltooligosyltrehalose trehalohydrolase (maltopentaosyltrehalose)
   H2O + Maltopentaosyltrehalose => Maltopentaose + Trehalose  (cytosol)

141. Propane-1,2-diol:NADP+ 1-oxidoreductase, EC 1.1.1
   H+ + D-Lactaldehyde + Nicotinamide adenine dinucleotide phosphate - reduced => (R)-Propane-1,2-diol + Nicotinamide adenine dinucleotide phosphate  (cytosol)
   Genes: WP_210168563.1

142. Ribose 5-phosphate phosphatase
   H2O + Alpha-D-Ribose 5-phosphate => Phosphate + D-Ribose  (periplasm)
   Genes: WP_062596925.1

143. L-rhamnose isomerase, EC 5.3.1.14
   L-Rhamnose <=> L-Rhamnulose  (cytosol)
   Genes: WP_062595518.1

144. Rhamnulokinase, EC 2.7.1.5
   ATP + L-Rhamnulose => ADP + H+ + L-Rhamnulose 1-phosphate  (cytosol)

145. Ribulose-5-Phosphate Phosphatase
   H2O + D-Ribulose 5-phosphate => Phosphate + D-Ribulose  (cytosol)
   Genes: WP_082477228.1

146. Sucrose hydrolyzing enzyme, EC 2.4.1.10, 2.4.1.4, 2.4.1.9, 3.2.1.10, 3.2.1.20, 3.2.1.26, 3.2.1.48
   H2O + Sucrose => D-Fructose + D-Glucose  (cytosol)
   Genes: WP_062595070.1

147. UDPglucose 4-epimerase, EC 5.1.3.2
   UDPglucose <=> UDPgalactose  (cytosol)
   Genes: WP_062594487.1 or WP_062594765.1 or WP_062596529.1 or WP_156468157.1

148. UDPglucose pyrophosphohydrolase, EC 3.6.1.45, 3.6.1.8, 3.6.1.9
   H2O + UDPglucose => D-Glucose 1-phosphate + 2 H+ + UMP  (periplasm)

149. Uridine hydrolase, EC 3.2.2.3
   H2O + Uridine => D-Ribose + Uracil  (cytosol)
   Genes: WP_062595248.1 or WP_062595921.1

150. Acyl-CoA dehydrogenase (pentanoyl-CoA)
   Flavin adenine dinucleotide oxidized + Pentanoyl-CoA <=> Flavin adenine dinucleotide reduced + Pent-2-enoyl-CoA  (cytosol)

151. Xylose isomerase, EC 5.3.1.5
   D-Xylose <=> D-Xylulose  (cytosol)
   Genes: WP_062594112.1 or WP_062595912.1

152. Xylulokinase, EC 2.7.1.17
   ATP + D-Xylulose => ADP + H+ + D-Xylulose 5-phosphate  (cytosol)
   Genes: WP_062591847.1 or WP_062595913.1 or WP_062597191.1 or WP_082477213.1

153. L-xylulokinase, EC 2.7.1.53
   ATP + L-Xylulose => ADP + H+ + L-Xylulose 5-phosphate  (cytosol)
   Genes: WP_062591847.1 or WP_062594351.1 or WP_062595184.1

154. Gamma-glutamyl-gamma aminobutyric acid dehydrogenase, EC 1.2.1.-
   Gamma-glutamyl-gamma-butyraldehyde + H2O + Nicotinamide adenine dinucleotide phosphate <=> Gamma-glutamyl-gamma aminobutyric acid + 2 H+ + Nicotinamide adenine dinucleotide phosphate - reduced  (cytosol)
   Genes: WP_062594398.1

155. Gamma-glutamyl-gamma-aminobutyric acid hydrolase, EC 3.5.1.94
   Gamma-glutamyl-gamma aminobutyric acid + H2O => 4-Aminobutanoate + L-Glutamate  (cytosol)
   Genes: WP_062595885.1

156. Gamma glutamyl putrescine synthase, EC 6.3.1.11
   ATP + L-Glutamate + Putrescine => ADP + Gamma-glutamyl-putrescine + H+ + Phosphate  (cytosol)
   Genes: WP_062595061.1

157. Gamma glutamyl putrescine oxidase
   Gamma-glutamyl-putrescine + H2O + O2 => Gamma-glutamyl-gamma-butyraldehyde + Hydrogen peroxide + Ammonium  (cytosol)
   Genes: WP_062595062.1

Subsystem: Alternate Carbon Metabolism